# Cardiolipin Biosynthesis CL(a-13:0/i-19:0/i-20:0/a-17:0)[rac] (SMP0524217)

Organism: Mus musculus
Category: Metabolite Pathway / Metabolic

## Summary
Cardiolipin (CL) is an important component of the inner mitochondrial membrane where it constitutes about 20% of the total lipid composition. It is essential for the optimal function of numerous enzymes that are involved in mitochondrial energy metabolism (Wikipedia). Cardiolipin biosynthesis occurs mainly in the mitochondria, but there also exists an alternative synthesis route for CDP-diacylglycerol that takes place in the endoplasmic reticulum. This second route may supplement this pathway. All membrane-localized enzymes are coloured dark green in the image. First, dihydroxyacetone phosphate (or glycerone phosphate) from glycolysis is used by the cytosolic enzyme glycerol-3-phosphate dehydrogenase [NAD(+)] to synthesize sn-glycerol 3-phosphate. Second, the mitochondrial outer membrane enzyme glycerol-3-phosphate acyltransferase esterifies an acyl-group to the sn-1 position of sn-glycerol 3-phosphate to form 1-acyl-sn-glycerol 3-phosphate (lysophosphatidic acid or LPA). Third, the enzyme 1-acyl-sn-glycerol-3-phosphate acyltransferase converts LPA into phosphatidic acid (PA or 1,2-diacyl-sn-glycerol 3-phosphate) by esterifying an acyl-group to the sn-2 position of the glycerol backbone. PA is then transferred to the inner mitochondrial membrane to continue cardiolipin synthesis. Fourth, magnesium-dependent phosphatidate cytidylyltransferase catalyzes the conversion of PA into CDP-diacylglycerol. Fifth, CDP-diacylglycerol--glycerol-3-phosphate 3-phosphatidyltransferase synthesizes phosphatidylglycerophosphate (PGP). Sixth, phosphatidylglycerophosphatase and protein-tyrosine phosphatase dephosphorylates PGP to form phosphatidylglycerol (PG). Last, cardiolipin synthase catalyzes the synthesis of cardiolipin by transferring a phosphatidyl group from a second CDP-diacylglycerol to PG. It requires a divalent metal cation cofactor.

## Proteins
Glycerol-3-phosphate dehydrogenase [NAD(+)], cytoplasmic (Gpd1, P13707); Glycerol-3-phosphate dehydrogenase [NAD(+)], cytoplasmic (Gpd1, Q5DTS5); 1-Acyl-sn-glycerol-3-phosphate acyltransferase epsilon (Agpat5, Q9D1E8); 1-acyl-sn-glycerol-3-phosphate acyltransferase epsilon (Agpat5, Q8CGN6); Phosphatidate cytidylyltransferase 2 (Cds2, Q99L43); Phosphatidate cytidylyltransferase 2 (Cds2, Q6NSU1); CDP-diacylglycerol--glycerol-3-phosphate 3-phosphatidyltransferase, mitochondrial (Pgs1, Q8BHF7); CDP-diacylglycerol--glycerol-3-phosphate 3-phosphatidyltransferase, mitochondrial (Pgs1, Q8R4R7); Phosphatidylglycerophosphatase and protein-tyrosine phosphatase 1 (Ptpmt1, Q66GT5); Phosphatidylglycerophosphatase and protein-tyrosine phosphatase 1 (Ptpmt1, Q9D622); Glycerol-3-phosphate acyltransferase; Cardiolipin synthase

## Genes in the diagram
Gpam, Crls1

## Metabolites
Anteisotridecanoyl-CoA; CDP-DG(a-13:0/i-19:0); CDP-DG(i-20:0/a-17:0); Coenzyme A; Cytidine monophosphate; Cytidine triphosphate; Dihydroxyacetone phosphate; Glycerol 3-phosphate; Hydrogen Ion; Isononadecanoyl-CoA; LysoPA(a-13:0/0:0); NAD; NADH; PA(a-13:0/i-19:0); PG(16:0/16:0); PGP(a-13:0/i-19:0); Phosphate; Pyrophosphate; Water

## Reactions among these elements
1. Dihydroxyacetone phosphate + NADH => Glycerol 3-phosphate + NAD; catalysed by Glycerol-3-phosphate dehydrogenase [NAD(+)], cytoplasmic (Gpd1)
2. Anteisotridecanoyl-CoA + Glycerol 3-phosphate => Coenzyme A + LysoPA(a-13:0/0:0); catalysed by Glycerol-3-phosphate acyltransferase
3. LysoPA(a-13:0/0:0) + Isononadecanoyl-CoA => PA(a-13:0/i-19:0) + Coenzyme A; catalysed by 1-Acyl-sn-glycerol-3-phosphate acyltransferase epsilon
4. Cytidine triphosphate + PA(a-13:0/i-19:0) => Pyrophosphate + CDP-DG(a-13:0/i-19:0); catalysed by Phosphatidate cytidylyltransferase 2
5. CDP-DG(a-13:0/i-19:0) + Glycerol 3-phosphate => PGP(a-13:0/i-19:0) + Cytidine monophosphate; catalysed by CDP-diacylglycerol--glycerol-3-phosphate 3-phosphatidyltransferase, mitochondrial

## References
PMID 3027100, PMID 3755721, PMID 3015943, PMID 1721057, PMID 16682971, PMID 16141072